Glycerophospholipid metabolism in Borreliella burgdorferi B31
Subsystem of KBase model GCF_000008685.2, a genome-scale metabolic model of Borreliella burgdorferi B31. It holds 27 reactions and 9 genes.
The model file names no subsystems; reactions are grouped by the subsystem or pathway that their identifiers have in BiGG, VMH, KEGG or MetaCyc, so a group may be only a fragment of its pathway.

1. 1-tetradecanoyl-sn-glycerol 3-phosphate O-acyltransferase (n-C14:0) (rxn08084_c0), EC 2.3.1.51
   H+ + Myristoyl-ACP + 1-tetradecanoyl-sn-glycerol 3-phosphate -> ACP + 1,2-ditetradecanoyl-sn-glycerol 3-phosphate  (cytosol)
   Genes: BB_0037

2. 1-octadecanoyl-sn-glycerol 3-phosphate O-acyltransferase (n-C18:0) (rxn08088_c0), EC 2.3.1.51
   2 H+ + Octadecanoyl-ACP + 1-octadecanoyl-sn-glycerol 3-phosphate <-> ACP + 1,2-dioctadecanoyl-sn-glycerol 3-phosphate  (cytosol)
   Genes: BB_0037

3. CDP-diacylglycerol synthetase (n-C18:0) (rxn08311_c0), EC 2.7.7.41
   CTP + 1,2-dioctadecanoyl-sn-glycerol 3-phosphate <-> PPi + H+ + CDP-1,2-dioctadecanoylglycerol  (cytosol)
   Genes: BB_D01 and BB_D001 and BB_Q88 and BB_H02 and BB_Q89

4. Phosphatidylglycerol synthase (n-C18:0) (rxn09113_c0), EC 2.7.8.5
   Glycerol-3-phosphate + CDP-1,2-dioctadecanoylglycerol <-> CMP + Phosphatidylglycerophosphate dioctadecanoyl  (cytosol)
   Genes: BB_0721

5. phosphatidylglycerol phosphate phosphatase (n-C18:0) (rxn09106_c0), EC 3.1.3.27
   H2O + Phosphatidylglycerophosphate dioctadecanoyl -> Phosphate + H+ + Phosphatidylglycerol dioctadecanoyl  (cytosol)

6. Phosphatidylserine syntase (n-C18:0) (rxn09210_c0), EC 2.7.8.8
   L-Serine + CDP-1,2-dioctadecanoylglycerol -> CMP + 2 H+ + phosphatidylserine dioctadecanoyl  (cytosol)

7. Phosphatidylserine decarboxylase (n-C18:0) (rxn09202_c0), EC 4.1.1.65
   2 H+ + phosphatidylserine dioctadecanoyl -> CO2 + phosphatidylethanolamine dioctadecanoyl  (cytosol)

8. CDP-diacylglycerol synthetase (n-C14:0) (rxn08307_c0), EC 2.7.7.41
   CTP + 1,2-ditetradecanoyl-sn-glycerol 3-phosphate <-> PPi + H+ + CDP-1,2-ditetradecanoylglycerol  (cytosol)
   Genes: BB_D01 and BB_D001 and BB_Q88 and BB_H02 and BB_Q89

9. Phosphatidylglycerol synthase (n-C14:0) (rxn09109_c0), EC 2.7.8.5
   Glycerol-3-phosphate + CDP-1,2-ditetradecanoylglycerol <-> CMP + Phosphatidylglycerophosphate ditetradecanoyl  (cytosol)
   Genes: BB_0721

10. sn-Glycerol-3-phosphate:NADP+ 2-oxidoreductase (rxn00612_c0), EC 1.1.1.94
   NADP + Glycerol-3-phosphate <-> NADPH + H+ + Glycerone-phosphate  (cytosol)
   Genes: BB_0368

11. sn-Glycerol-3-phosphate:NAD+ 2-oxidoreductase (rxn00611_c0), EC 1.1.1.8, 1.1.1.94
   NAD + Glycerol-3-phosphate <-> NADH + H+ + Glycerone-phosphate  (cytosol)
   Genes: BB_0368

12. sn-Glycerol-3-phosphate:(acceptor) 2-oxidoreductase (rxn00616_c0), EC 1.1.5.3, 1.1.99.5
   FAD + H+ + Glycerol-3-phosphate <-> Glycerone-phosphate + FADH2  (cytosol)
   Genes: BB_0243

13. 1-tetradecanoyl-sn-glycerol 3-phosphate O-acyltransferase (n-C12:0) (rxn08083_c0), EC 2.3.1.51
   H+ + Dodecanoyl-ACP + 1-dodecanoyl-sn-glycerol 3-phosphate -> ACP + 1,2-didodecanoyl-sn-glycerol 3-phosphate  (cytosol)
   Genes: BB_0037

14. CDP-diacylglycerol synthetase (n-C12:0) (rxn08306_c0), EC 2.7.7.41
   CTP + 1,2-didodecanoyl-sn-glycerol 3-phosphate <-> PPi + H+ + CDP-1,2-didodecanoylglycerol  (cytosol)
   Genes: BB_D01 and BB_D001 and BB_Q88 and BB_H02 and BB_Q89

15. Phosphatidylglycerol synthase (n-C12:0) (rxn09108_c0), EC 2.7.8.5
   Glycerol-3-phosphate + CDP-1,2-didodecanoylglycerol <-> CMP + Phosphatidylglycerophosphate didodecanoyl  (cytosol)
   Genes: BB_0721

16. 1-hexadecanoyl-sn-glycerol 3-phosphate O-acyltransferase (n-C16:0) (rxn08086_c0), EC 2.3.1.51
   H+ + Palmitoyl-ACP + 1-hexadecanoyl-sn-glycerol 3-phosphate -> ACP + 1,2-dihexadecanoyl-sn-glycerol 3-phosphate  (cytosol)
   Genes: BB_0037

17. CDP-diacylglycerol synthetase (n-C16:0) (rxn08309_c0), EC 2.7.7.41
   CTP + 1,2-dihexadecanoyl-sn-glycerol 3-phosphate <-> PPi + H+ + CDP-1,2-dihexadecanoylglycerol  (cytosol)
   Genes: BB_D01 and BB_D001 and BB_Q88 and BB_H02 and BB_Q89

18. Phosphatidylglycerol synthase (n-C16:0) (rxn09111_c0), EC 2.7.8.5
   Glycerol-3-phosphate + CDP-1,2-dihexadecanoylglycerol <-> CMP + Phosphatidylglycerophosphate dihexadecanoyl  (cytosol)
   Genes: BB_0721

19. 1-tetradec-7-enoyl-sn-glycerol 3-phosphate O-acyltransferase (n-C14:1) (rxn08085_c0), EC 2.3.1.51
   H+ + Tetradecenoyl-ACP + 1-tetradec-7-enoyl-sn-glycerol 3-phosphate -> ACP + 1,2-ditetradec-7-enoyl-sn-glycerol 3-phosphate  (cytosol)
   Genes: BB_0037

20. CDP-diacylglycerol synthetase (n-C14:1) (rxn08308_c0), EC 2.7.7.41
   CTP + 1,2-ditetradec-7-enoyl-sn-glycerol 3-phosphate <-> PPi + H+ + CDP-1,2-ditetradec-7-enoylglycerol  (cytosol)
   Genes: BB_D01 and BB_D001 and BB_Q88 and BB_H02 and BB_Q89

21. Phosphatidylglycerol synthase (n-C14:1) (rxn09110_c0), EC 2.7.8.5
   Glycerol-3-phosphate + CDP-1,2-ditetradec-7-enoylglycerol <-> CMP + Phosphatidylglycerophosphate ditetradec-7-enoyl  (cytosol)
   Genes: BB_0721

22. 1-octadec-7-enoyl-sn-glycerol 3-phosphate O-acyltransferase (n-C18:1) (rxn08089_c0), EC 2.3.1.51
   H+ + Octadecenoyl-ACP + 1-octadec-11-enoyl-sn-glycerol 3-phosphate -> ACP + 1,2-dioctadec-11-enoyl-sn-glycerol 3-phosphate  (cytosol)
   Genes: BB_0037

23. CDP-diacylglycerol synthetase (n-C18:1) (rxn08312_c0), EC 2.7.7.41
   CTP + 1,2-dioctadec-11-enoyl-sn-glycerol 3-phosphate <-> PPi + H+ + CDP-1,2-dioctadec-11-enoylglycerol  (cytosol)
   Genes: BB_D01 and BB_D001 and BB_Q88 and BB_H02 and BB_Q89

24. Phosphatidylglycerol synthase (n-C18:1) (rxn09114_c0), EC 2.7.8.5
   Glycerol-3-phosphate + CDP-1,2-dioctadec-11-enoylglycerol <-> CMP + Phosphatidylglycerophosphate dioctadec-11-enoyl  (cytosol)
   Genes: BB_0721

25. 1-hexadec-7-enoyl-sn-glycerol 3-phosphate O-acyltransferase (n-C16:1) (rxn08087_c0), EC 2.3.1.51
   H+ + Hexadecenoyl-ACP + 1-hexadec-9-enoyl-sn-glycerol 3-phosphate -> ACP + 1,2-dihexadec-9-enoyl-sn-glycerol 3-phosphate  (cytosol)
   Genes: BB_0037

26. CDP-diacylglycerol synthetase (n-C16:1) (rxn08310_c0), EC 2.7.7.41
   CTP + 1,2-dihexadec-9-enoyl-sn-glycerol 3-phosphate <-> PPi + H+ + CDP-1,2-dihexadec-9-enoylglycerol  (cytosol)
   Genes: BB_D01 and BB_D001 and BB_Q88 and BB_H02 and BB_Q89

27. Phosphatidylglycerol synthase (n-C16:1) (rxn09112_c0), EC 2.7.8.5
   Glycerol-3-phosphate + CDP-1,2-dihexadec-9-enoylglycerol <-> CMP + Phosphatidylglycerophosphate dihexadec-9-enoyl  (cytosol)
   Genes: BB_0721